Model Exported from COBRA Toolbox (emilpaulitz/PCM): Carotenoid metabolism
Organism: an organism or community that the file does not name
71 reactions and 12 genes.

- Lycopene + 0.447825 prot_standard → gamma-carotene in the chloroplast. carotenoid beta-end group lyase (decyclizing) (EC 5.5.1.19), no gene assigned.
- gamma-carotene + 0.447825 prot_standard → beta-Carotene in the chloroplast. carotenoid beta-end group lyase (decyclizing) (EC 5.5.1.19), no gene assigned.
- O2, oxygen + 2 H+, proton + 2 Reduced ferredoxin + beta-Carotene + 35.8993 prot_G01197 → H2O, water + 2 Oxidized ferredoxin + beta-Cryptoxanthin in the chloroplast. beta-carotene,reduced ferredoxin [iron-sulfur] cluster:oxygen 3-oxidoreductase (EC 1.14.15.24), encoded by ATBay_0_4G32690.
- 2 H2O, water + 2 delta-Carotene + 0.447825 prot_standard → O2, oxygen + 2 alpha-Zeacarotene in the chloroplast. (reversible), no gene assigned. GPR unknown but connects the carotenoid metabolism
- O2, oxygen + 2 H+, proton + 2 Reduced ferredoxin + Zeaxanthin + 1.8113 prot_G01311 → H2O, water + 2 Oxidized ferredoxin + Antheraxanthin in the chloroplast. zeaxanthin,NADH:oxygen oxidoreductase (EC 1.14.15.21), encoded by ATBay_0_5G65660.
- H2O, water + 2 Oxidized ferredoxin + Zeinoxanthin + 28.0376 prot_G01197 → O2, oxygen + 2 H+, proton + 2 Reduced ferredoxin + alpha-Carotene in the chloroplast. alpha-carotene,reduced ferredoxin [iron-sulfur] cluster:oxygen 3-oxidoreductase (reversible) (EC 1.14.15.24), encoded by ATBay_0_4G32690.
- O2, oxygen + 2 H+, proton + 2 Reduced ferredoxin + Antheraxanthin + 1.53414 prot_G01311 → H2O, water + 2 Oxidized ferredoxin + Violaxanthin in the chloroplast. zeaxanthin,NADH:oxygen oxidoreductase (EC 1.14.15.21), encoded by ATBay_0_5G65660.
- H2O, water + 2 Oxidized ferredoxin + Zeinoxanthin + 0.53664 prot_G01287 → O2, oxygen + 2 H+, proton + 2 Reduced ferredoxin + alpha-Carotene in the chloroplast. alpha-carotene,reduced ferredoxin [iron-sulfur] cluster:oxygen 3-oxidoreductase (reversible) (EC 1.14.15.24), encoded by ATBay_0_5G51280.
- O2, oxygen + 2 alpha-Zeacarotene + 0.447825 prot_standard → 2 H2O, water + 2 delta-Carotene in the chloroplast. rxn04770, no gene assigned. GPR unknown but connects the carotenoid metabolism
- H2O, water + [Oxidized NADPH---hemoprotein reductase] + Lutein + 8.69093 prot_G00911 → O2, oxygen + H+, proton + [Reduced NADPH---hemoprotein reductase] + Zeinoxanthin in the chloroplast. zeinoxanthin,[reduced NADPH---hemoprotein reductase]:oxygen oxidoreductase (3-hydroxylating) (reversible) (EC 1.14.14.158), encoded by ATBay_0_3G48980.
- O2, oxygen + 2 H+, proton + 2 Reduced ferredoxin + alpha-Carotene + 30.8241 prot_G01197 → H2O, water + 2 Oxidized ferredoxin + Zeinoxanthin in the chloroplast. alpha-carotene,reduced ferredoxin [iron-sulfur] cluster:oxygen 3-oxidoreductase (EC 1.14.15.24), encoded by ATBay_0_4G32690.
- H2O, water + 2 Oxidized ferredoxin + 3'-Hydroxyechinenone + 31.5783 prot_G01197 → O2, oxygen + 2 H+, proton + 2 Reduced ferredoxin + Echinenone in the chloroplast. echinenone,reduced ferredoxin [iron-sulfur] cluster:oxygen 3-oxidoreductase (reversible) (EC 1.14.15.24), encoded by ATBay_0_4G32690.
- O2, oxygen + 2 H+, proton + 2 Reduced ferredoxin + alpha-Carotene + 0.559052 prot_G01287 → H2O, water + 2 Oxidized ferredoxin + Zeinoxanthin in the chloroplast. alpha-carotene,reduced ferredoxin [iron-sulfur] cluster:oxygen 3-oxidoreductase (EC 1.14.15.24), encoded by ATBay_0_5G51280.
- H2O, water + 2 Oxidized ferredoxin + 3'-Hydroxyechinenone + 0.575142 prot_G01287 → O2, oxygen + 2 H+, proton + 2 Reduced ferredoxin + Echinenone in the chloroplast. echinenone,reduced ferredoxin [iron-sulfur] cluster:oxygen 3-oxidoreductase (reversible) (EC 1.14.15.24), encoded by ATBay_0_5G51280.
- O2, oxygen + H+, proton + [Reduced NADPH---hemoprotein reductase] + Zeinoxanthin + 17.8063 prot_G00911 → H2O, water + [Oxidized NADPH---hemoprotein reductase] + Lutein in the chloroplast. zeinoxanthin,[reduced NADPH---hemoprotein reductase]:oxygen oxidoreductase (3-hydroxylating) (EC 1.14.14.158), encoded by ATBay_0_3G48980.
- H2O, water + 2 Oxidized ferredoxin + 3-Hydroxyechinenone + 32.2269 prot_G01197 → O2, oxygen + 2 H+, proton + 2 Reduced ferredoxin + Echinenone in the chloroplast. echinenone,reduced ferredoxin [iron-sulfur] cluster:oxygen 3-oxidoreductase (reversible) (EC 1.14.15.24), encoded by ATBay_0_4G32690.
- O2, oxygen + 2 H+, proton + 2 Reduced ferredoxin + beta-Carotene + 0.981764 prot_G01287 → H2O, water + 2 Oxidized ferredoxin + beta-Cryptoxanthin in the chloroplast. beta-carotene,reduced ferredoxin [iron-sulfur] cluster:oxygen 3-oxidoreductase (EC 1.14.15.24), encoded by ATBay_0_5G51280.
- H2O, water + 2 Oxidized ferredoxin + 3-Hydroxyechinenone + 0.612239 prot_G01287 → O2, oxygen + 2 H+, proton + 2 Reduced ferredoxin + Echinenone in the chloroplast. echinenone,reduced ferredoxin [iron-sulfur] cluster:oxygen 3-oxidoreductase (reversible) (EC 1.14.15.24), encoded by ATBay_0_5G51280.
- O2, oxygen + 2 H+, proton + 2 Reduced ferredoxin + beta-Cryptoxanthin + 31.8042 prot_G01197 → H2O, water + 2 Oxidized ferredoxin + Zeaxanthin in the chloroplast. beta-cryptoxanthin,reduced ferredoxin [iron-sulfur] cluster:oxygen 3-oxidoreductase (EC 1.14.15.24), encoded by ATBay_0_4G32690.
- H2O, water + 2 Oxidized ferredoxin + Adonixanthin + 28.6295 prot_G01197 → O2, oxygen + 2 H+, proton + 2 Reduced ferredoxin + 3'-Hydroxyechinenone in the chloroplast. 3'-hydroxyechinenone,reduced ferredoxin [iron-sulfur] cluster:oxygen 3-oxidoreductase (reversible) (EC 1.14.15.24), encoded by ATBay_0_4G32690.
- O2, oxygen + 2 H+, proton + 2 Reduced ferredoxin + beta-Cryptoxanthin + 0.634635 prot_G01287 → H2O, water + 2 Oxidized ferredoxin + Zeaxanthin in the chloroplast. beta-cryptoxanthin,reduced ferredoxin [iron-sulfur] cluster:oxygen 3-oxidoreductase (EC 1.14.15.24), encoded by ATBay_0_5G51280.
- H2O, water + 2 Oxidized ferredoxin + Adonixanthin + 0.587148 prot_G01287 → O2, oxygen + 2 H+, proton + 2 Reduced ferredoxin + 3'-Hydroxyechinenone in the chloroplast. 3'-hydroxyechinenone,reduced ferredoxin [iron-sulfur] cluster:oxygen 3-oxidoreductase (reversible) (EC 1.14.15.24), encoded by ATBay_0_5G51280.
- O2, oxygen + 2 H+, proton + 2 Reduced ferredoxin + Echinenone + 35.6752 prot_G01197 → H2O, water + 2 Oxidized ferredoxin + 3'-Hydroxyechinenone in the chloroplast. echinenone,reduced ferredoxin [iron-sulfur] cluster:oxygen 3-oxidoreductase (EC 1.14.15.24), encoded by ATBay_0_4G32690.
- H2O, water + 2 Oxidized ferredoxin + Adonixanthin + 28.6295 prot_G01197 → O2, oxygen + 2 H+, proton + 2 Reduced ferredoxin + 3-Hydroxyechinenone in the chloroplast. 3-hydroxyechinenone,reduced ferredoxin [iron-sulfur] cluster:oxygen 3-oxidoreductase (reversible) (EC 1.14.15.24), encoded by ATBay_0_4G32690.
- O2, oxygen + 2 H+, proton + 2 Reduced ferredoxin + Echinenone + 0.599858 prot_G01287 → H2O, water + 2 Oxidized ferredoxin + 3'-Hydroxyechinenone in the chloroplast. echinenone,reduced ferredoxin [iron-sulfur] cluster:oxygen 3-oxidoreductase (EC 1.14.15.24), encoded by ATBay_0_5G51280.
- H2O, water + 2 Oxidized ferredoxin + Adonixanthin + 0.587148 prot_G01287 → O2, oxygen + 2 H+, proton + 2 Reduced ferredoxin + 3-Hydroxyechinenone in the chloroplast. 3-hydroxyechinenone,reduced ferredoxin [iron-sulfur] cluster:oxygen 3-oxidoreductase (reversible) (EC 1.14.15.24), encoded by ATBay_0_5G51280.
- O2, oxygen + 2 H+, proton + 2 Reduced ferredoxin + Echinenone + 35.6752 prot_G01197 → H2O, water + 2 Oxidized ferredoxin + 3-Hydroxyechinenone in the chloroplast. echinenone,reduced ferredoxin [iron-sulfur] cluster:oxygen 3-oxidoreductase (EC 1.14.15.24), encoded by ATBay_0_4G32690.
- H2O, water + [Oxidized NADPH---hemoprotein reductase] + alpha-Cryptoxanthin + 6.05567 prot_G00911 → O2, oxygen + H+, proton + [Reduced NADPH---hemoprotein reductase] + alpha-Carotene in the chloroplast. alpha-carotene,[reduced NADPH---hemoprotein reductase]:oxygen oxidoreductase (3-hydroxylating) (reversible) (EC 1.14.14.158), encoded by ATBay_0_3G48980.
- O2, oxygen + 2 H+, proton + 2 Reduced ferredoxin + Echinenone + 0.599858 prot_G01287 → H2O, water + 2 Oxidized ferredoxin + 3-Hydroxyechinenone in the chloroplast. echinenone,reduced ferredoxin [iron-sulfur] cluster:oxygen 3-oxidoreductase (EC 1.14.15.24), encoded by ATBay_0_5G51280.
- H2O, water + 2 Oxidized ferredoxin + Lutein + 29.2683 prot_G01197 → O2, oxygen + 2 H+, proton + 2 Reduced ferredoxin + alpha-Cryptoxanthin in the chloroplast. alpha-cryptoxanthin,reduced ferredoxin [iron-sulfur] cluster:oxygen 3-oxidoreductase (reversible) (EC 1.14.15.24), encoded by ATBay_0_4G32690.
- O2, oxygen + 2 H+, proton + 2 Reduced ferredoxin + 3'-Hydroxyechinenone + 31.5783 prot_G01197 → H2O, water + 2 Oxidized ferredoxin + Adonixanthin in the chloroplast. 3'-hydroxyechinenone,reduced ferredoxin [iron-sulfur] cluster:oxygen 3-oxidoreductase (EC 1.14.15.24), encoded by ATBay_0_4G32690.
- H2O, water + 2 Oxidized ferredoxin + Lutein + 0.509535 prot_G01287 → O2, oxygen + 2 H+, proton + 2 Reduced ferredoxin + alpha-Cryptoxanthin in the chloroplast. alpha-cryptoxanthin,reduced ferredoxin [iron-sulfur] cluster:oxygen 3-oxidoreductase (reversible) (EC 1.14.15.24), encoded by ATBay_0_5G51280.
- O2, oxygen + 2 H+, proton + 2 Reduced ferredoxin + 3'-Hydroxyechinenone + 0.575142 prot_G01287 → H2O, water + 2 Oxidized ferredoxin + Adonixanthin in the chloroplast. 3'-hydroxyechinenone,reduced ferredoxin [iron-sulfur] cluster:oxygen 3-oxidoreductase (EC 1.14.15.24), encoded by ATBay_0_5G51280.
- O2, oxygen + 2 H+, proton + 2 Reduced ferredoxin + 3-Hydroxyechinenone + 32.2269 prot_G01197 → H2O, water + 2 Oxidized ferredoxin + Adonixanthin in the chloroplast. 3-hydroxyechinenone,reduced ferredoxin [iron-sulfur] cluster:oxygen 3-oxidoreductase (EC 1.14.15.24), encoded by ATBay_0_4G32690.
- O2, oxygen + 2 H+, proton + 2 Reduced ferredoxin + 3-Hydroxyechinenone + 0.612239 prot_G01287 → H2O, water + 2 Oxidized ferredoxin + Adonixanthin in the chloroplast. 3-hydroxyechinenone,reduced ferredoxin [iron-sulfur] cluster:oxygen 3-oxidoreductase (EC 1.14.15.24), encoded by ATBay_0_5G51280.
- O2, oxygen + H+, proton + [Reduced NADPH---hemoprotein reductase] + alpha-Carotene + 42.3588 prot_G00911 → H2O, water + [Oxidized NADPH---hemoprotein reductase] + alpha-Cryptoxanthin in the chloroplast. alpha-carotene,[reduced NADPH---hemoprotein reductase]:oxygen oxidoreductase (3-hydroxylating) (EC 1.14.14.158), encoded by ATBay_0_3G48980.
- NADPH + [Oxidized NADPH---hemoprotein reductase] + 0.447825 prot_standard → NADP+ + [Reduced NADPH---hemoprotein reductase] in the chloroplast. cytochrome P-450 reductase (EC 1.6.2.4), no gene assigned. Probably in the ER; noother way to reduce this compound was found
- NADP+ + [Reduced NADPH---hemoprotein reductase] + 0.447825 prot_standard → NADPH + [Oxidized NADPH---hemoprotein reductase] in the chloroplast. cytochrome P-450 reductase (reversible) (EC 1.6.2.4), no gene assigned. Probably in the ER; noother way to reduce this compound was found
- O2, oxygen + 2 H+, proton + 2 Reduced ferredoxin + alpha-Cryptoxanthin + 0.121242 prot_G01197 → H2O, water + 2 Oxidized ferredoxin + Lutein in the chloroplast. alpha-cryptoxanthin,reduced ferredoxin [iron-sulfur] cluster:oxygen 3-oxidoreductase (EC 1.14.15.24), encoded by ATBay_0_4G32690.
- O2, oxygen + 2 H+, proton + 2 Reduced ferredoxin + alpha-Cryptoxanthin + 0.119238 prot_G01287 → H2O, water + 2 Oxidized ferredoxin + Lutein in the chloroplast. alpha-cryptoxanthin,reduced ferredoxin [iron-sulfur] cluster:oxygen 3-oxidoreductase (EC 1.14.15.24), encoded by ATBay_0_5G51280.
- 2 O2, oxygen + 4 H+, proton + 4 Reduced ferredoxin + beta-Carotene + 35.8993 prot_G01197 → 2 H2O, water + 4 Oxidized ferredoxin + Zeaxanthin in the chloroplast. beta-carotene,reduced ferredoxin [iron-sulfur] cluster:oxygen 3-oxidoreductase (EC 1.14.15.24), encoded by ATBay_0_4G32690.
- 2 O2, oxygen + 4 H+, proton + 4 Reduced ferredoxin + Zeaxanthin + 1.8113 prot_G01311 → 2 H2O, water + 4 Oxidized ferredoxin + Violaxanthin in the chloroplast. zeaxanthin,NADH:oxygen oxidoreductase (EC 1.14.15.21), encoded by ATBay_0_5G65660.
- Ascorbate + Violaxanthin + 0.0132402 prot_G00180 → H2O, water + Dehydroascorbate + Antheraxanthin in the chloroplast. violaxanthin:ascorbate oxidoreductase (EC 1.23.5.1), encoded by ATBay_0_1G17460.
- Ascorbate + Antheraxanthin + 0.0132402 prot_G00180 → H2O, water + Dehydroascorbate + Zeaxanthin in the chloroplast. antheraxanthin:ascorbate oxidoreductase (EC 1.23.5.1), encoded by ATBay_0_1G17460.
- 2 O2, oxygen + 4 H+, proton + 4 Reduced ferredoxin + beta-Carotene + 0.981764 prot_G01287 → 2 H2O, water + 4 Oxidized ferredoxin + Zeaxanthin in the chloroplast. beta-carotene,reduced ferredoxin [iron-sulfur] cluster:oxygen 3-oxidoreductase (EC 1.14.15.24), encoded by ATBay_0_5G51280.
- delta-Carotene + 0.447825 prot_standard → alpha-Carotene in the chloroplast. carotenoid beta-end group lyase (decyclizing); 5.5.1.19, no gene assigned.
- delta-Carotene + 1.45721 prot_Q38932 → epsilon-Carotene in the chloroplast. carotenoid psi-end group lyase (decyclizing); 5.5.1.18, encoded by At5g57030.
- epsilon-Carotene + 2.03112 prot_Q38932 → delta-Carotene in the chloroplast. carotenoid psi-end group lyase (decyclizing); 5.5.1.18 (reversible), encoded by At5g57030.
- alpha-Zeacarotene + 1.67564 prot_Q38932 → all-trans-Neurosporene in the chloroplast. carotenoid psi-end group lyase (decyclizing); 5.5.1.18 (reversible), encoded by At5g57030.
- all-trans-Neurosporene + 61.163 prot_Q38933 → beta-Zeacarotene in the chloroplast. carotenoid beta-end group lyase (decyclizing); 5.5.1.19, encoded by At3g10230.
- beta-Zeacarotene + 61.163 prot_Q38933 → all-trans-Neurosporene in the chloroplast. carotenoid beta-end group lyase (decyclizing); 5.5.1.19 (reversible), encoded by At3g10230.
- all-trans-Neurosporene + 1.15084 prot_Q38932 → alpha-Zeacarotene in the chloroplast. carotenoid psi-end group lyase (decyclizing); 5.5.1.18, encoded by At5g57030.
- beta-Zeacarotene + 61.163 prot_Q38933 → 7,8-Dihydro-beta-carotene in the chloroplast. carotenoid beta-end group lyase (decyclizing); 5.5.1.19, encoded by At3g10230.
- 7,8-Dihydro-beta-carotene + 61.163 prot_Q38933 → beta-Zeacarotene in the chloroplast. carotenoid beta-end group lyase (decyclizing); 5.5.1.19 (reversible), encoded by At3g10230.
- Lycopene + 0.98499 prot_G01295 → delta-Carotene in the chloroplast. carotenoid psi-end group lyase (decyclizing); 5.5.1.18, encoded by ATBay_0_5G55650.
- 2 Geranylgeranyl_diphosphate + 208.583 prot_G01350 → Diphosphate, Pyrophosphate + Prephytoene diphosphate in the chloroplast. geranylgeranyl-diphosphate:geranylgeranyl-diphosphate geranylgeranyltransferase (prephytoene-diphosphate-forming); 2.5.2.32 (EC 2.5.1.32, 2.5.1.148), encoded by ATBay_0_5G24870.
- Diphosphate, Pyrophosphate + Prephytoene diphosphate + 208.583 prot_G01350 → 2 Geranylgeranyl_diphosphate in the chloroplast. geranylgeranyl-diphosphate:geranylgeranyl-diphosphate geranylgeranyltransferase (prephytoene-diphosphate-forming); 2.5.2.32 (reversible) (EC 2.5.1.32, 2.5.1.148), encoded by ATBay_0_5G24870.
- Diphosphate, Pyrophosphate + 15-cis-Phytoene + 248.688 prot_P37271 → Prephytoene diphosphate in the chloroplast. prephytoene diphosphate:geranylgeranyl-diphosphate geranylgeranyltransferase; 2.5.2.32 (reversible) (EC 2.5.1.32), encoded by At5g17230.
- Prephytoene diphosphate + 248.688 prot_P37271 → Diphosphate, Pyrophosphate + 15-cis-Phytoene in the chloroplast. prephytoene diphosphate:geranylgeranyl-diphosphate geranylgeranyltransferase; 2.5.2.32 (EC 2.5.1.32), encoded by At5g17230.
- 15-cis-Phytoene + 2 Plastoquinone-9 + 0.330582 prot_G01106 → 2 Plastoquinol-9 + 9,15,9'-tricis-zeta-Carotene in the chloroplast. 15-cis-phytoene:plastoquinone oxidoreductase (EC 1.3.5.5), encoded by ATBay_0_4G21220.
- 9,15,9'-tricis-zeta-Carotene + 1.42176 prot_Q9SAC0 → 9,9'-dicis-zeta-Carotene in the chloroplast. 9,15,9'-tricis-zeta-carotene cis-trans-isomerase (EC 5.2.1.12), encoded by At1g10830.
- 9,9'-dicis-zeta-Carotene + 1.42176 prot_Q9SAC0 → 9,15,9'-tricis-zeta-Carotene in the chloroplast. 9,15,9'-tricis-zeta-carotene cis-trans-isomerase (reversible) (EC 5.2.1.12), encoded by At1g10830.
- Quinone + 9,9'-dicis-zeta-Carotene + 0.447825 prot_standard → Hydroquinone + 7,9,9'-tricis-Neurosporene in the chloroplast. 9,9'-dicis-zeta-carotene:quinone oxidoreductase (EC 1.3.5.6), no gene assigned.
- Hydroquinone + 7,9,9'-tricis-Neurosporene + 0.447825 prot_standard → Quinone + 9,9'-dicis-zeta-Carotene in the chloroplast. 9,9'-dicis-zeta-carotene:quinone oxidoreductase (reversible) (EC 1.3.5.6), no gene assigned.
- Quinone + 7,9,9'-tricis-Neurosporene + 0.447825 prot_standard → Hydroquinone + 7,9,7',9'-tetracis-Lycopene in the chloroplast. 7,9,9'-tricis-neurosporene:quinone oxidoreductase (EC 1.3.5.6), no gene assigned.
- Hydroquinone + 7,9,7',9'-tetracis-Lycopene + 0.447825 prot_standard → Quinone + 7,9,9'-tricis-Neurosporene in the chloroplast. 7,9,9'-tricis-neurosporene:quinone oxidoreductase (reversible) (EC 1.3.5.6), no gene assigned.
- 15-cis-Phytoene + Plastoquinone-9 + 0.330582 prot_G01106 → Plastoquinol-9 + 15,9'-dicis-Phytofluene in the chloroplast. 15-cis-phytoene:plastoquinone oxidoreductase (EC 1.3.5.5), encoded by ATBay_0_4G21220.
- Plastoquinone-9 + 15,9'-dicis-Phytofluene + 0.264917 prot_G01106 → Plastoquinol-9 + 9,15,9'-tricis-zeta-Carotene in the chloroplast. 15,9'-dicis-phytofluene:plastoquinone oxidoreductase (EC 1.3.5.5), encoded by ATBay_0_4G21220.
- Prephytoene diphosphate + 208.583 prot_G01350 → Diphosphate, Pyrophosphate + all-trans-Phytoene in the chloroplast. prephytoene diphosphate:geranylgeranyl-diphosphate geranylgeranyltransferase; 2.5.2.32 (EC 2.5.1.32), encoded by ATBay_0_5G24870.
- all-trans-Phytoene + NAD+ + 0.330582 prot_G01106 → NADH + H+, proton + all-trans-Phytofluene in the chloroplast. 15-cis-phytoene:plastoquinone oxidoreductase (EC 1.3.5.5), encoded by ATBay_0_4G21220.
- all-trans-Phytofluene + NAD+ + 0.264917 prot_G01106 → NADH + H+, proton + all-trans-zeta-Carotene in the chloroplast. 15-cis-phytoene:acceptor oxidoreductase (EC 1.3.5.5, 1.3.99.30), encoded by ATBay_0_4G21220.